One subsystem of Lactobacillus mellifer strain Bin4 (Tjmoutinho/Lactobacillus), a genome-scale metabolic model of Bombilactobacillus mellifer: 4 reactions and 7 genes.
The model file names no subsystems; reactions are grouped by the subsystem or pathway that their identifiers have in BiGG, VMH, KEGG or MetaCyc, so a group may be only a fragment of its pathway.

1. D-arabino-hex-3-ulose-6-phosphate isomerase, EC 5.3.1.27
   D-arabino-6-Phospho-hex-3-ulose <-> D-fructose-6-phosphate  (cytosol)
   Genes: 1218492_._5_._peg_._166 or 1218492_._5_._peg_._1663

2. ATP:D-fructose-6-phosphate 1-phosphotransferase, EC 2.7.1.11
   ATP + D-fructose-6-phosphate <-> ADP + H+ + D-fructose-1,6-bisphosphate  (cytosol)
   Genes: 1218492_._5_._peg_._1036 or 1218492_._5_._peg_._1234

3. D-Fructose-1,6-bisphosphate 1-phosphohydrolase, EC 3.1.3.11
   H2O + D-fructose-1,6-bisphosphate -> Phosphate + D-fructose-6-phosphate  (cytosol)
   Genes: 1218492_._5_._peg_._688

4. D-fructose-1,6-bisphosphate D-glyceraldehyde-3-phosphate-lyase (glycerone-phosphate-forming), EC 4.1.2.13
   D-fructose-1,6-bisphosphate <-> Glycerone-phosphate + Glyceraldehyde3-phosphate  (cytosol)
   Genes: 1218492_._5_._peg_._279 or 1218492_._5_._peg_._398

Genes: 1218492_._5_._peg_._1036, 1218492_._5_._peg_._1234, 1218492_._5_._peg_._688, 1218492_._5_._peg_._279, 1218492_._5_._peg_._398, 1218492_._5_._peg_._166, 1218492_._5_._peg_._1663

Subsystem: Methane metabolism